Published model iJN678: Nitrogen metabolism
Organism: Synechocystis sp. PCC 6803
5 reactions and 5 genes.
The model file names no subsystems; reactions are grouped by the subsystem or pathway that their identifiers have in BiGG, VMH, KEGG or MetaCyc, so a group may be only a fragment of its pathway.

1. L-glutamate_ferredoxin oxidoreductase, EC 1.4.7.1
   2-Oxoglutarate + 2 Reduced ferredoxin + L-Glutamine + 2 H+ → 2 Oxidized ferredoxin + 2 L-Glutamate  (cytosplasm)
   Genes: sll1499

2. glycine cleavage system, cytosol, EC 1.4.4.2, 1.8.1.4, 2.1.2.10
   CO2 + 5,10-Methylenetetrahydrofolate + Nicotinamide adenine dinucleotide - reduced + Ammonium → Glycine + Nicotinamide adenine dinucleotide + 5,6,7,8-Tetrahydrofolate  (cytosplasm)
   Genes: sll0171

3. ferredoxin-nitrate reductase, EC 1.7.7.2
   2 Reduced ferredoxin + 2 H+ + Nitrate → 2 Oxidized ferredoxin + H2O + Nitric acid  (cytosplasm)
   Genes: sll1454

4. Ferredoxin-Nitrite Reductase, EC 1.7.7.1
   6 Reduced ferredoxin + 8 H+ + Nitric acid → 6 Oxidized ferredoxin + 2 H2O + Ammonium  (cytosplasm)
   Genes: slr0898

5. Cyanate aminohydrolase, EC 4.2.1.104
   Cyanate + 3 H+ + Bicarbonate → 2 CO2 + Ammonium  (cytosplasm)
   Genes: slr0899

Genes: sll1499, sll0171, sll1454, slr0898, slr0899